thiazole component of thiamine diphosphate biosynthesis II in an organism or community that the file does not name
Subsystem of Rectum.out.p_ctg.gfa.seq.fa.len.circular.fa.058 (ParkinsonLab/ChickenGIT_modeling), a genome-scale metabolic model of an organism or community that the file does not name. It holds 3 reactions and 2 genes.

reaction | equation | compartment | EC | gene rule | PMID
1-Deoxy-D-xylulose-5-phosphate pyruvate-lyase (carboxylating) | H+ + Pyruvate + Glyceraldehyde3-phosphate => CO2 + 1-deoxy-D-xylulose5-phosphate | cytosol | 2.2.1.7, 4.1.3.37 | Rectum_out_p_ctg_gfa_seq_fa_len_circular_1094643_1093201 | -
RXN-9787 | L-Cysteine + a [ThiI sulfur-carrier protein]-L-cysteine => L-Alanine + a ThiI persulfide | cytosol | 2.8.1.7 | Rectum_out_p_ctg_gfa_seq_fa_len_circular_197565_198692 | -
RXN-9788 | 2 Reducedferredoxin + a ThiI persulfide + Adenylated-ThiS-Proteins => AMP + 2 Oxidizedferredoxin + a [ThiI sulfur-carrier protein]-L-cysteine + C-terminal Gly-NH-CH(2)-C(O)SH residue | cytosol | 2.8.1.7 | Rectum_out_p_ctg_gfa_seq_fa_len_circular_197565_198692 | -

Genes: Rectum_out_p_ctg_gfa_seq_fa_len_circular_1094643_1093201, Rectum_out_p_ctg_gfa_seq_fa_len_circular_197565_198692